Pathway: Selenocompound metabolism - Saccharolobus islandicus M.14.25
KEGG pathway sia00450
Organism: Saccharolobus islandicus M.14.25 (Prokaryotes > Archaea > Thermoproteota > Saccharolobus)
Genes are placed on KEGG's reference pathway by orthology. The organism may not use every step.
Class: Metabolism > Metabolism of other amino acids

Reactions:
- L-Selenocysteine => L-Alanine + Hydrogen selenide. L-Selenocysteine + Reduced acceptor <=> Hydrogen selenide + L-Alanine + Acceptor (R03599, EC 4.4.1.16). Catalysed by cysteine desulfurase / selenocysteine lyase: M1425_0032.
- Selenate => Adenylyl selenate. ATP + Selenate <=> Diphosphate + Adenylyl selenate (R04929, EC 2.7.7.4). Catalysed by sulfate adenylyltransferase: M1425_2416.
- L-Selenocysteine => L-Selenocystathionine. O-Phosphorylhomoserine + L-Selenocysteine <=> L-Selenocystathionine + Orthophosphate (R04944, EC 2.5.1.48). Catalysed by cystathionine gamma-synthase: M1425_0165.
- Selenohomocysteine => L-Selenomethionine. Selenohomocysteine + 5-Methyltetrahydropteroyltri-L-glutamate <=> L-Selenomethionine + Tetrahydropteroyltri-L-glutamate (R09365, EC 2.1.1.14). Catalysed by 5-methyltetrahydropteroyltriglutamate--homocysteine methyltransferase: M1425_1696, M1425_1697.
- L-Selenomethionine => Selenomethionyl-tRNA(Met). ATP + L-Selenomethionine + tRNA(Met) <=> AMP + Diphosphate + Selenomethionyl-tRNA(Met) (R04773, EC 6.1.1.10). Catalysed by methionyl-tRNA synthetase: M1425_1570.
- L-Selenocysteine => L-Selenocystathionine. O-Succinyl-L-homoserine + L-Selenocysteine <=> L-Selenocystathionine + Succinate (R04946, EC 2.5.1.48). Catalysed by cystathionine gamma-synthase: M1425_0165.
- Selenite => Hydrogen selenide. Hydrogen selenide + 3 NADP+ + 3 H2O <=> Selenite + 3 NADPH + 5 H+ (R03596, EC 1.8.1.9). Catalysed by thioredoxin reductase (NADPH): M1425_0209, M1425_2558.
- Methylselenic acid => Methaneselenol. 2 NADPH + 2 H+ + Methylselenic acid <=> 2 NADP+ + 2 H2O + Methaneselenol (R09372, EC 1.8.1.9). Catalysed by thioredoxin reductase (NADPH): M1425_0209, M1425_2558.
